Leukotriene metabolism in Homo sapiens (part 2 of 2)
Subsystem of blankName (saracardoso/Metabolic_Models), a genome-scale metabolic model of Homo sapiens. It holds 169 reactions and 205 genes.

84. MAR01159, EC 6.2.1.3
   5-oxo-12(R)-hydroxy-eicosa-(8E,10E,14Z)-trienoyl-CoA + AMP + PPi → 6,7-dihydro-5-oxo-LTB4 + ATP + CoA  (endoplasmic reticulum)
   Genes: ACSL4 or ACSBG1 or ACSL3 or ACSBG2 or SLC27A2 or ACSL1 or ACSL6 or ACSL5 or MEIKIN
   Evidence: PMID 9784915
   MetaNetX MNXR103874 Closed in the default model.

85. MAR01160, EC 6.2.1.3
   5-oxo-12(R)-hydroxy-eicosa-(8E,10E,14Z)-trienoyl-CoA + AMP + PPi → 6,7-dihydro-5-oxo-LTB4 + ATP + CoA  (peroxisome)
   Genes: ACSL4 or ACSBG1 or ACSL3 or ACSBG2 or SLC27A2 or ACSL1 or ACSL6 or ACSL5 or MEIKIN
   Evidence: PMID 9784915
   MetaNetX MNXR103874 Closed in the default model.

86. MAR01161, EC 1.3.3.6
   5-oxo-12(R)-hydroxy-eicosa-(8E,10E,14Z)-trienoyl-CoA + O2 → 5-oxo-12(R)-hydroxy-eicosa-(2E,8E,10E,14Z)-tetraenoyl-CoA + H2O2  (mitochondria)
   Genes: ACOX3 or ACOX1
   Evidence: PMID 7649996
   MetaNetX MNXR103872

87. MAR01163, EC 4.2.1.17
   5-oxo-12(R)-hydroxy-eicosa-(2E,8E,10E,14Z)-tetraenoyl-CoA + H2O → 3(S),12(R)-dihydroxy-5-oxo-eicosa-(8E,10E,14Z)-trienoyl-CoA  (mitochondria)
   Genes: HADHA and EHHADH and ECHS1
   Evidence: PMID 7649996
   MetaNetX MNXR103876

88. MAR01165, EC 1.1.1.35, 1.1.1.211
   3(S),12(R)-dihydroxy-5-oxo-eicosa-(8E,10E,14Z)-trienoyl-CoA + NAD+ → 3,5-dioxo-12(R)-hydroxy-eicosa-(8E,10E,14Z)-trienoyl-CoA + H+ + NADH  (mitochondria)
   Genes: HSD17B10 and HADHA and HADH
   Evidence: PMID 7649996
   MetaNetX MNXR103877

89. MAR01167, EC 2.3.1.16, 1.1.1.211
   3,5-dioxo-12(R)-hydroxy-eicosa-(8E,10E,14Z)-trienoyl-CoA + CoA → 3-oxo-10(R)-hydroxy-octadeca-(6E,8E,12Z)-trienoyl-CoA + acetyl-CoA  (mitochondria)
   Genes: HADHA and HADHB and ACAA2
   Evidence: PMID 7649996
   MetaNetX MNXR103875

90. MAR01170, EC 3.1.2.2
   3-oxo-10(R)-hydroxy-octadeca-(6E,8E,12Z)-trienoyl-CoA + H2O → 3-oxo-10(R)-hydroxy-octadeca-(6E,8E,12Z)-trienoate + CoA + H+  (mitochondria)
   Genes: ACOT7 or ACOT2 or BAAT or ACOT4 or ACOT1 or ACOT6
   Evidence: PMID 11673457
   MetaNetX MNXR103878

91. MAR01162, EC 1.3.3.6
   5-oxo-12(R)-hydroxy-eicosa-(8E,10E,14Z)-trienoyl-CoA + O2 → 5-oxo-12(R)-hydroxy-eicosa-(2E,8E,10E,14Z)-tetraenoyl-CoA + H2O2  (peroxisome)
   Genes: ACOX3 or ACOX1
   Evidence: PMID 7649996
   MetaNetX MNXR103872

92. MAR01164, EC 4.2.1.17
   5-oxo-12(R)-hydroxy-eicosa-(2E,8E,10E,14Z)-tetraenoyl-CoA + H2O → 3(S),12(R)-dihydroxy-5-oxo-eicosa-(8E,10E,14Z)-trienoyl-CoA  (peroxisome)
   Genes: HADHA and EHHADH and ECI1 and ECI2
   Evidence: PMID 7649996
   MetaNetX MNXR103876

93. MAR01166, EC 1.1.1.35, 1.1.1.211
   3(S),12(R)-dihydroxy-5-oxo-eicosa-(8E,10E,14Z)-trienoyl-CoA + NAD+ → 3,5-dioxo-12(R)-hydroxy-eicosa-(8E,10E,14Z)-trienoyl-CoA + H+ + NADH  (peroxisome)
   Genes: ACAA1 and EHHADH and HSD17B4
   Evidence: PMID 7649996
   MetaNetX MNXR103877

94. MAR01168, EC 2.3.1.16
   3,5-dioxo-12(R)-hydroxy-eicosa-(8E,10E,14Z)-trienoyl-CoA + CoA → 3-oxo-10(R)-hydroxy-octadeca-(6E,8E,12Z)-trienoyl-CoA + acetyl-CoA  (peroxisome)
   Genes: ACAA1 and MYO5B
   Evidence: PMID 7649996
   MetaNetX MNXR103875

95. MAR01171, EC 3.1.2.2
   3-oxo-10(R)-hydroxy-octadeca-(6E,8E,12Z)-trienoyl-CoA + H2O → 3-oxo-10(R)-hydroxy-octadeca-(6E,8E,12Z)-trienoate + CoA + H+  (peroxisome)
   Genes: ACOT7 or ACOT2 or BAAT or ACOT4 or ACOT1 or ACOT6
   Evidence: PMID 11673457
   MetaNetX MNXR103878

96. MAR01186
   5-oxo-(6E)-12-epi-LTB4 ⇌ 5-oxo-12-HETE  (cytosol)
   Evidence: PMID 1326548, 7929234

97. MAR01190, EC 1.1.1.184
   5-oxo-(6E)-12-epi-LTB4 + H+ + NADPH ⇌ 6-trans-12-epi-LTB4 + NADP+  (cytosol)
   Genes: DHRS4 or CBR1 or CBR3
   Evidence: PMID 9694844

98. MAR01191, EC 1.1.1.184
   5-oxo-(6E)-12-epi-LTB4 + H+ + NADPH ⇌ 6-trans-12-epi-LTB4 + NADP+  (mitochondria)
   Genes: DHRS4 or CBR1 or CBR3
   Evidence: PMID 9694844

99. MAR01192, EC 1.1.1.184
   5-oxo-(6E)-12-epi-LTB4 + H+ + NADPH ⇌ 6-trans-12-epi-LTB4 + NADP+  (peroxisome)
   Genes: DHRS4 or CBR1 or CBR3
   Evidence: PMID 9694844

100. MAR01193, EC 1.14.14.1
   5-oxo-(6E)-12-epi-LTB4 + H+ + NADPH ⇌ 6,7-dihydro-5-oxo-12-epi-LTB4 + NADP+  (cytosol)
   Genes: CYP3A43 or CYP2D6 or CYP3A5 or CYP2C18 or CYP2E1 or CYP2J2 or CYP19A1 or CYP1B1 or CYP2C9 or CYP2C8 or CYP1A1 or CYP1A2 or CYP4B1 or CYP2U1 or CYP3A4 or CYP3A7 or CYP2C19 or CYP2S1 or CYP4F11 or CYP4Z1 or CYP4F12 or CYP4X1 or CYP4F8 or CYP2B6 or CYP2F1 or CYP2A13 or CYP2A7 or CYP2A6 or CYP3A7-CYP3A51P
   Evidence: PMID 9694844

101. MAR01197
   6,7-dihydro-12-epi-LTB4 + NADP+ ⇌ 6,7-dihydro-5-oxo-12-epi-LTB4 + H+ + NADPH  (cytosol)

102. MAR01200, EC 6.2.1.3
   5-oxo-12(S)-hydroxy-eicosa-(8E,10E,14Z)-trienoyl-CoA + AMP + PPi ⇌ 6,7-dihydro-5-oxo-12-epi-LTB4 + ATP + CoA  (cytosol)
   Genes: ACSL4 or ACSBG1 or ACSL3 or ACSBG2 or SLC27A2 or ACSL1 or ACSL6 or ACSL5 or MEIKIN
   Evidence: PMID 9784915
   MetaNetX MNXR103884

103. MAR01194, EC 1.14.14.1
   5-oxo-(6E)-12-epi-LTB4 + H+ + NADPH ⇌ 6,7-dihydro-5-oxo-12-epi-LTB4 + NADP+  (mitochondria)
   Genes: CYP3A43 or CYP2D6 or CYP3A5 or CYP2C18 or CYP2E1 or CYP2J2 or CYP19A1 or CYP1B1 or CYP2C9 or CYP2C8 or CYP1A1 or CYP1A2 or CYP4B1 or CYP2U1 or CYP3A4 or CYP3A7 or CYP2C19 or CYP2S1 or CYP4F11 or CYP4Z1 or CYP4F12 or CYP4X1 or CYP4F8 or CYP2B6 or CYP2F1 or CYP2A13 or CYP2A7 or CYP2A6 or CYP3A7-CYP3A51P
   Evidence: PMID 9694844

104. MAR01198
   6,7-dihydro-12-epi-LTB4 + NADP+ ⇌ 6,7-dihydro-5-oxo-12-epi-LTB4 + H+ + NADPH  (mitochondria)

105. MAR01201, EC 6.2.1.3
   5-oxo-12(S)-hydroxy-eicosa-(8E,10E,14Z)-trienoyl-CoA + AMP + PPi ⇌ 6,7-dihydro-5-oxo-12-epi-LTB4 + ATP + CoA  (mitochondria)
   Genes: ACSL4 or ACSBG1 or ACSL3 or ACSBG2 or SLC27A2 or ACSL1 or ACSL6 or ACSL5 or MEIKIN
   Evidence: PMID 9784915
   MetaNetX MNXR103884

106. MAR01195, EC 1.14.14.1
   5-oxo-(6E)-12-epi-LTB4 + H+ + NADPH ⇌ 6,7-dihydro-5-oxo-12-epi-LTB4 + NADP+  (endoplasmic reticulum)
   Genes: CYP3A43 or CYP2D6 or CYP3A5 or CYP2C18 or CYP2E1 or CYP2J2 or CYP19A1 or CYP1B1 or CYP2C9 or CYP2C8 or CYP1A1 or CYP1A2 or CYP4B1 or CYP2U1 or CYP3A4 or CYP3A7 or CYP2C19 or CYP2S1 or CYP4F11 or CYP4Z1 or CYP4F12 or CYP4X1 or CYP4F8 or CYP2B6 or CYP2F1 or CYP2A13 or CYP2A7 or CYP2A6 or CYP3A7-CYP3A51P
   Evidence: PMID 9694844

107. MAR01202, EC 6.2.1.3
   5-oxo-12(S)-hydroxy-eicosa-(8E,10E,14Z)-trienoyl-CoA + AMP + PPi ⇌ 6,7-dihydro-5-oxo-12-epi-LTB4 + ATP + CoA  (endoplasmic reticulum)
   Genes: ACSL4 or ACSBG1 or ACSL3 or ACSBG2 or SLC27A2 or ACSL1 or ACSL6 or ACSL5 or MEIKIN
   Evidence: PMID 9784915
   MetaNetX MNXR103884

108. MAR01196, EC 1.14.14.1
   5-oxo-(6E)-12-epi-LTB4 + H+ + NADPH ⇌ 6,7-dihydro-5-oxo-12-epi-LTB4 + NADP+  (peroxisome)
   Genes: CYP3A43 or CYP2D6 or CYP3A5 or CYP2C18 or CYP2E1 or CYP2J2 or CYP19A1 or CYP1B1 or CYP2C9 or CYP2C8 or CYP1A1 or CYP1A2 or CYP4B1 or CYP2U1 or CYP3A4 or CYP3A7 or CYP2C19 or CYP2S1 or CYP4F11 or CYP4Z1 or CYP4F12 or CYP4X1 or CYP4F8 or CYP2B6 or CYP2F1 or CYP2A13 or CYP2A7 or CYP2A6 or CYP3A7-CYP3A51P
   Evidence: PMID 9694844

109. MAR01199
   6,7-dihydro-12-epi-LTB4 + NADP+ ⇌ 6,7-dihydro-5-oxo-12-epi-LTB4 + H+ + NADPH  (peroxisome)

110. MAR01203, EC 6.2.1.3
   5-oxo-12(S)-hydroxy-eicosa-(8E,10E,14Z)-trienoyl-CoA + AMP + PPi ⇌ 6,7-dihydro-5-oxo-12-epi-LTB4 + ATP + CoA  (peroxisome)
   Genes: ACSL4 or ACSBG1 or ACSL3 or ACSBG2 or SLC27A2 or ACSL1 or ACSL6 or ACSL5 or MEIKIN
   Evidence: PMID 9784915
   MetaNetX MNXR103884

111. MAR01204, EC 1.3.3.6
   5-oxo-12(S)-hydroxy-eicosa-(8E,10E,14Z)-trienoyl-CoA + O2 → 5-oxo-12(S)-hydroxy-eicosa-(2E,8E,10E,14Z)-tetraenoyl-CoA + H2O2  (mitochondria)
   Genes: ACOX3 or ACOX1
   Evidence: PMID 7649996
   MetaNetX MNXR103880

112. MAR01206, EC 4.2.1.17
   5-oxo-12(S)-hydroxy-eicosa-(2E,8E,10E,14Z)-tetraenoyl-CoA + H2O → 3(S),12(S)-dihydroxy-5-oxo-eicosa-(8E,10E,14Z)-trienoyl-CoA  (mitochondria)
   Genes: HADHA and EHHADH and ECHS1
   Evidence: PMID 7649996
   MetaNetX MNXR103883

113. MAR01208, EC 1.1.1.35, 1.1.1.211
   3(S),12(S)-dihydroxy-5-oxo-eicosa-(8E,10E,14Z)-trienoyl-CoA + NAD+ → 3,5-dioxo-12(S)-hydroxy-eicosa-(8E,10E,14Z)-trienoyl-CoA + H+ + NADH  (mitochondria)
   Genes: HSD17B10 and HADHA and HADH
   Evidence: PMID 7649996
   MetaNetX MNXR103879

114. MAR01210, EC 2.3.1.16, 1.1.1.211
   3,5-dioxo-12(S)-hydroxy-eicosa-(8E,10E,14Z)-trienoyl-CoA + CoA → 3-oxo-10(S)-hydroxy-octadeca-(6E,8E,12Z)-trienoyl-CoA + acetyl-CoA  (mitochondria)
   Genes: HADHA and HADHB and ACAA2
   Evidence: PMID 7649996
   MetaNetX MNXR103881

115. MAR01212, EC 3.1.2.2
   3-oxo-10(S)-hydroxy-octadeca-(6E,8E,12Z)-trienoyl-CoA + H2O → 3-oxo-10(S)-hydroxy-octadeca-(6E,8E,12Z)-trienoate + CoA + H+  (mitochondria)
   Genes: ACOT7 or ACOT2 or BAAT or ACOT4 or ACOT1 or ACOT6
   Evidence: PMID 11673457
   MetaNetX MNXR103882

116. MAR01205, EC 1.3.3.6
   5-oxo-12(S)-hydroxy-eicosa-(8E,10E,14Z)-trienoyl-CoA + O2 → 5-oxo-12(S)-hydroxy-eicosa-(2E,8E,10E,14Z)-tetraenoyl-CoA + H2O2  (peroxisome)
   Genes: ACOX3 or ACOX1
   Evidence: PMID 7649996
   MetaNetX MNXR103880

117. MAR01207, EC 4.2.1.17
   5-oxo-12(S)-hydroxy-eicosa-(2E,8E,10E,14Z)-tetraenoyl-CoA + H2O → 3(S),12(S)-dihydroxy-5-oxo-eicosa-(8E,10E,14Z)-trienoyl-CoA  (peroxisome)
   Genes: HADHA and EHHADH and ECI1 and ECI2
   Evidence: PMID 7649996
   MetaNetX MNXR103883

118. MAR01209, EC 1.1.1.35, 1.1.1.211
   3(S),12(S)-dihydroxy-5-oxo-eicosa-(8E,10E,14Z)-trienoyl-CoA + NAD+ → 3,5-dioxo-12(S)-hydroxy-eicosa-(8E,10E,14Z)-trienoyl-CoA + H+ + NADH  (peroxisome)
   Genes: ACAA1 and EHHADH and HSD17B4
   Evidence: PMID 7649996
   MetaNetX MNXR103879

119. MAR01211, EC 2.3.1.16
   3,5-dioxo-12(S)-hydroxy-eicosa-(8E,10E,14Z)-trienoyl-CoA + CoA → 3-oxo-10(S)-hydroxy-octadeca-(6E,8E,12Z)-trienoyl-CoA + acetyl-CoA  (peroxisome)
   Genes: ACAA1 and MYO5B
   Evidence: PMID 7649996
   MetaNetX MNXR103881

120. MAR01213, EC 3.1.2.2
   3-oxo-10(S)-hydroxy-octadeca-(6E,8E,12Z)-trienoyl-CoA + H2O → 3-oxo-10(S)-hydroxy-octadeca-(6E,8E,12Z)-trienoate + CoA + H+  (peroxisome)
   Genes: ACOT7 or ACOT2 or BAAT or ACOT4 or ACOT1 or ACOT6
   Evidence: PMID 11673457
   MetaNetX MNXR103882

121. MAR01245, EC 1.1.1.184
   20-COOH-10,11-dihydro-LTB4 + NADP+ → 20-COOH-LTB4 + H+ + NADPH  (mitochondria)
   Genes: DHRS4 or CBR1 or CBR3
   Evidence: PMID 9862787, 8847485
   MetaNetX MNXR103987

122. MAR01133, EC 1.2.1.3
   20-COOH-LTB4 + 2 H+ + NADH → 20-oxo-LTB4 + H2O + NAD+  (mitochondria)
   Genes: ALDH3A2 or ALDH2 or ALDH1B1 or ALDH9A1 or ALDH7A1
   Evidence: PMID 9799565, 9862787, 11368003
   MetaNetX MNXR103766 Closed in the default model.

123. MAR01247
   20-COOH-LTB4 + CoA + FAD + H2O + NAD+ → 18-COOH-LTB4 + acetyl-CoA + FADH2 + H+ + NADH  (mitochondria)

124. MAR01249, EC 6.2.1.3
   20-COOH-LTB4 + ATP + CoA ⇌ 20-CoA-20-oxo-LTB4 + AMP + PPi  (mitochondria)
   Genes: ACSL4 or ACSBG1 or ACSL3 or ACSBG2 or SLC27A2 or ACSL1 or ACSL6 or ACSL5 or MEIKIN
   Evidence: PMID 9784915
   MetaNetX MNXR103965

125. MAR01253, EC 1.3.3.6
   20-CoA-20-oxo-LTB4 + O2 → (18E)-20-oxo-20-CoA-LTB4 + H2O2  (mitochondria)
   Genes: ACOX3 or ACOX1
   Evidence: PMID 12054595
   MetaNetX MNXR103964

126. MAR01255, EC 4.2.1.17
   (18E)-20-oxo-20-CoA-LTB4 + H2O → 20-CoA-20-oxo-18r-hydroxy-LTB4  (mitochondria)
   Genes: HADHA and EHHADH and ECHS1
   Evidence: PMID 12054595
   MetaNetX MNXR103966

127. MAR01257, EC 1.1.1.35, 1.1.1.211
   20-CoA-20-oxo-18r-hydroxy-LTB4 + NAD+ → 18,20-dioxo-20-CoA-LTB4 + H+ + NADH  (mitochondria)
   Genes: HSD17B10 and HADHA and HADH
   Evidence: PMID 12054595
   MetaNetX MNXR103967

128. MAR01259, EC 2.3.1.16, 1.1.1.211
   18,20-dioxo-20-CoA-LTB4 + CoA → 18-CoA-18-oxo-dinor-LTB4 + acetyl-CoA  (mitochondria)
   Genes: HADHA and HADHB and ACAA2
   Evidence: PMID 12054595
   MetaNetX MNXR103962

129. MAR01261, EC 3.1.2.2
   18-CoA-18-oxo-dinor-LTB4 + H2O → CoA + H+ + omega-carboxy-trinor-LTB4  (mitochondria)
   Genes: ACOT7 or ACOT2 or BAAT or ACOT4 or ACOT1 or ACOT6
   Evidence: PMID 11673457
   MetaNetX MNXR103963

130. MAR01246, EC 1.1.1.184
   20-COOH-10,11-dihydro-LTB4 + NADP+ → 20-COOH-LTB4 + H+ + NADPH  (peroxisome)
   Genes: DHRS4 or CBR1 or CBR3
   Evidence: PMID 9862787, 8847485
   MetaNetX MNXR103987

131. MAR01251, EC 6.2.1.3
   20-COOH-LTB4 + ATP + CoA ⇌ 20-CoA-20-oxo-LTB4 + AMP + PPi  (peroxisome)
   Genes: ACSL4 or ACSBG1 or ACSL3 or ACSBG2 or SLC27A2 or ACSL1 or ACSL6 or ACSL5 or MEIKIN
   Evidence: PMID 9784915
   MetaNetX MNXR103965

132. MAR01254, EC 1.3.3.6
   20-CoA-20-oxo-LTB4 + O2 → (18E)-20-oxo-20-CoA-LTB4 + H2O2  (peroxisome)
   Genes: ACOX3 or ACOX1
   Evidence: PMID 12054595
   MetaNetX MNXR103964

133. MAR01256, EC 4.2.1.17
   (18E)-20-oxo-20-CoA-LTB4 + H2O → 20-CoA-20-oxo-18r-hydroxy-LTB4  (peroxisome)
   Genes: HADHA and EHHADH and ECI1 and ECI2
   Evidence: PMID 12054595
   MetaNetX MNXR103966

134. MAR01258, EC 1.1.1.35, 1.1.1.211
   20-CoA-20-oxo-18r-hydroxy-LTB4 + NAD+ → 18,20-dioxo-20-CoA-LTB4 + H+ + NADH  (peroxisome)
   Genes: ACAA1 and EHHADH and HSD17B4
   Evidence: PMID 12054595
   MetaNetX MNXR103967

135. MAR01260, EC 2.3.1.16
   18,20-dioxo-20-CoA-LTB4 + CoA → 18-CoA-18-oxo-dinor-LTB4 + acetyl-CoA  (peroxisome)
   Genes: ACAA1 and MYO5B
   Evidence: PMID 12054595
   MetaNetX MNXR103962

136. MAR01262, EC 3.1.2.2
   18-CoA-18-oxo-dinor-LTB4 + H2O → CoA + H+ + omega-carboxy-trinor-LTB4  (peroxisome)
   Genes: ACOT7 or ACOT2 or BAAT or ACOT4 or ACOT1 or ACOT6
   Evidence: PMID 11673457
   MetaNetX MNXR103963

137. MAR01250, EC 6.2.1.3
   20-COOH-LTB4 + ATP + CoA → 20-CoA-20-oxo-LTB4 + AMP + PPi  (endoplasmic reticulum)
   Genes: ACSL4 or ACSBG1 or ACSL3 or ACSBG2 or SLC27A2 or ACSL1 or ACSL6 or ACSL5 or MEIKIN
   Evidence: PMID 9784915
   MetaNetX MNXR103965 Closed in the default model.

138. MAR01265, EC 6.2.1.3
   10,11-dihydro-LTB4-CoA + AMP + PPi → 10,11-dihydro-LTB4 + ATP + CoA  (endoplasmic reticulum)
   Genes: ACSL4 or ACSBG1 or ACSL3 or ACSBG2 or SLC27A2 or ACSL1 or ACSL6 or ACSL5 or MEIKIN
   Evidence: PMID 9784915
   MetaNetX MNXR103911 Closed in the default model.

139. MAR01235, EC 1.14.13.30
   10,11-dihydro-LTB4 + H+ + NADPH + O2 → 20-OH-10,11-dihydro-LTB4 + H2O + NADP+  (endoplasmic reticulum)
   Genes: CYP4F11 or CYP4F22 or CYP4F2 or CYP4F8 or CYP4F3
   Evidence: PMID 9862787, 8244977
   MetaNetX MNXR103902 Closed in the default model.

140. MAR01237, EC 1.14.13.30
   20-OH-10,11-dihydro-LTB4 + H+ + NADPH + O2 → 10,11-dihydro-20-dihydroxy-LTB4 + H2O + NADP+  (endoplasmic reticulum)
   Genes: CYP4F11 or CYP4F22 or CYP4F2 or CYP4F8 or CYP4F3
   Evidence: PMID 9862787, 8244977
   MetaNetX MNXR103904

141. MAR01239, EC 1.14.13.30
   10,11-dihydro-20-dihydroxy-LTB4 + H+ + NADPH + O2 → 10,11-dihydro-20-trihydroxy-LTB4 + H2O + NADP+  (endoplasmic reticulum)
   Genes: CYP4F11 or CYP4F22 or CYP4F2 or CYP4F8 or CYP4F3
   Evidence: PMID 9862787, 8244977
   MetaNetX MNXR103903

142. MAR01270, EC 1.3.3.6
   10,11-dihydro-LTB4-CoA + O2 → 5(S),12(R)-dihydroxy-eicosa-2,8-trans-6,14-cis-tetraenoyl-CoA + H2O2  (mitochondria)
   Genes: ACOX3 or ACOX1
   Evidence: PMID 11368003, 9862787
   MetaNetX MNXR103909

143. MAR01272, EC 4.2.1.17
   5(S),12(R)-dihydroxy-eicosa-2,8-trans-6,14-cis-tetraenoyl-CoA + H2O → 3(S),5(S),12(R)-trihydroxy-eicosa-8-trans-6,14-cis-trienoyl-CoA  (mitochondria)
   Genes: HADHA and EHHADH and ECHS1
   Evidence: PMID 11368003, 9862787
   MetaNetX MNXR103912

144. MAR01274, EC 1.1.1.35, 1.1.1.211
   3(S),5(S),12(R)-trihydroxy-eicosa-8-trans-6,14-cis-trienoyl-CoA + NAD+ → 3-oxo-5(S),12(R)-dihydroxy-eicosa-8-trans-6,14-cis-trienoyl-CoA + H+ + NADH  (mitochondria)
   Genes: HSD17B10 and HADHA and HADH
   Evidence: PMID 11368003, 9862787
   MetaNetX MNXR103913

145. MAR01276, EC 2.3.1.16, 1.1.1.211
   3-oxo-5(S),12(R)-dihydroxy-eicosa-8-trans-6,14-cis-trienoyl-CoA + CoA → 3(S),10(R)-OH-octadeca-6-trans-4,12-cis-trienoyl-CoA + acetyl-CoA  (mitochondria)
   Genes: HADHA and HADHB and ACAA2
   Evidence: PMID 9862787, 11368003
   MetaNetX MNXR103907

146. MAR01278, EC 3.1.2.2
   3(S),10(R)-OH-octadeca-6-trans-4,12-cis-trienoyl-CoA + H2O → 3(S),10(R)-OH-octadeca-6-trans-4,12-cis-trienoate + CoA + H+  (mitochondria)
   Genes: ACOT7 or ACOT2 or BAAT or ACOT4 or ACOT1 or ACOT6
   Evidence: PMID 11673457
   MetaNetX MNXR103908

147. MAR01271, EC 1.3.3.6
   10,11-dihydro-LTB4-CoA + O2 → 5(S),12(R)-dihydroxy-eicosa-2,8-trans-6,14-cis-tetraenoyl-CoA + H2O2  (peroxisome)
   Genes: ACOX3 or ACOX1
   Evidence: PMID 11368003, 9862787
   MetaNetX MNXR103909

148. MAR01273, EC 4.2.1.17
   5(S),12(R)-dihydroxy-eicosa-2,8-trans-6,14-cis-tetraenoyl-CoA + H2O → 3(S),5(S),12(R)-trihydroxy-eicosa-8-trans-6,14-cis-trienoyl-CoA  (peroxisome)
   Genes: HADHA and EHHADH and ECI1 and ECI2
   Evidence: PMID 11368003, 9862787
   MetaNetX MNXR103912

149. MAR01275, EC 1.1.1.35, 1.1.1.211
   3(S),5(S),12(R)-trihydroxy-eicosa-8-trans-6,14-cis-trienoyl-CoA + NAD+ → 3-oxo-5(S),12(R)-dihydroxy-eicosa-8-trans-6,14-cis-trienoyl-CoA + H+ + NADH  (peroxisome)
   Genes: ACAA1 and EHHADH and HSD17B4
   Evidence: PMID 11368003, 9862787
   MetaNetX MNXR103913

150. MAR01277, EC 2.3.1.16
   3-oxo-5(S),12(R)-dihydroxy-eicosa-8-trans-6,14-cis-trienoyl-CoA + CoA → 3(S),10(R)-OH-octadeca-6-trans-4,12-cis-trienoyl-CoA + acetyl-CoA  (peroxisome)
   Genes: ACAA1 and MYO5B
   Evidence: PMID 9862787, 11368003
   MetaNetX MNXR103907

151. MAR01279, EC 3.1.2.2
   3(S),10(R)-OH-octadeca-6-trans-4,12-cis-trienoyl-CoA + H2O → 3(S),10(R)-OH-octadeca-6-trans-4,12-cis-trienoate + CoA + H+  (peroxisome)
   Genes: ACOT7 or ACOT2 or BAAT or ACOT4 or ACOT1 or ACOT6
   Evidence: PMID 11673457
   MetaNetX MNXR103908

152. MAR01285
   10,11-dihydro-12-epi-LTB4 → 10,11-dihydro-LTB4  (cytosol)
   Evidence: PMID 9862787, 8244977
   MetaNetX MNXR103899 Closed in the default model.

153. MAR01287, EC 1.14.13.34
   H+ + leukotriene E4 + NADPH + O2 → 20-hydroxy-LTE4 + H2O + NADP+  (peroxisome)
   Evidence: PMID 12054595
   KEGG R04256; MetaNetX MNXR103956, MNXR108763

154. MAR01288, EC 1.1.1.1
   20-hydroxy-LTE4 + NAD+ → 20-oxo-LTE4 + H+ + NADH  (peroxisome)
   Genes: ADHFE1 or ADH6 or ADH1A or ADH7 or ADH1B or ADH5 or ADH4 or ADH1C
   Evidence: PMID 12054595
   MetaNetX MNXR103957

155. MAR01289, EC 1.2.1.3
   20-oxo-LTE4 + H2O + NAD+ → 20-COOH-LTE4 + 2 H+ + NADH  (peroxisome)
   Genes: ALDH3A2 or ALDH2 or ALDH1B1 or ALDH9A1 or ALDH7A1
   Evidence: PMID 12054595
   MetaNetX MNXR103958

156. MAR01290, EC 6.2.1.3
   20-COOH-LTE4-CoA + AMP + PPi ⇌ 20-COOH-LTE4 + ATP + CoA  (peroxisome)
   Genes: ACSL4 or ACSBG1 or ACSL3 or ACSBG2 or SLC27A2 or ACSL1 or ACSL6 or ACSL5 or MEIKIN
   Evidence: PMID 9784915
   MetaNetX MNXR103979

157. MAR01291, EC 1.3.3.6
   20-COOH-LTE4-CoA + O2 → (18E)-20-oxo-20-CoA-LTE4 + H2O2  (peroxisome)
   Genes: ACOX3 or ACOX1
   Evidence: PMID 12054595
   MetaNetX MNXR103978

158. MAR01292, EC 4.2.1.17
   (18E)-20-oxo-20-CoA-LTE4 + H2O → 18(R)-hydroxy-20-oxo-20-CoA-LTE4  (peroxisome)
   Genes: HADHA and EHHADH and ECI1 and ECI2
   Evidence: PMID 12054595
   MetaNetX MNXR103980

159. MAR01293, EC 1.1.1.35, 1.1.1.211
   18(R)-hydroxy-20-oxo-20-CoA-LTE4 + NAD+ → 20-COOH-18-oxo-LTE4-CoA + H+ + NADH  (peroxisome)
   Genes: ACAA1 and EHHADH and HSD17B4
   Evidence: PMID 12054595, 12054595
   MetaNetX MNXR103974

160. MAR01294, EC 2.3.1.16
   20-COOH-18-oxo-LTE4-CoA + CoA → acetyl-CoA + omega-COOH-dinor-LTE4-CoA  (peroxisome)
   Genes: ACAA1 and MYO5B
   Evidence: PMID 12054595
   MetaNetX MNXR103977

161. MAR01295, EC 3.1.2.2
   18-COOH-LTE4 + CoA + H+ ⇌ H2O + omega-COOH-dinor-LTE4-CoA  (peroxisome)
   Genes: ACOT7 or ACOT2 or BAAT or ACOT4 or ACOT1 or ACOT6
   Evidence: PMID 11673457
   MetaNetX MNXR103976

162. MAR01296, EC 1.3.3.6
   O2 + omega-COOH-dinor-LTE4-CoA → 18-COOH-(16E)-dinor-LTE5-CoA + H2O2  (peroxisome)
   Genes: ACAA1 or ACOX3 or ACOX1 or ACOX2
   Evidence: PMID 12054595
   MetaNetX MNXR103981

163. MAR01297, EC 1.3.1.34
   18-COOH-(15E)-dinor-LTE4-CoA + NADP+ ⇌ 18-COOH-(16E)-dinor-LTE5-CoA + H+ + NADPH  (peroxisome)
   Genes: DECR1 or DECR2
   Evidence: PMID 12054595
   MetaNetX MNXR103982

164. MAR01298, EC 5.3.3.8
   16e-18-oxo-18-CoA-dinor-LTE4 ⇌ 18-COOH-(15E)-dinor-LTE4-CoA  (peroxisome)
   Genes: HADHA and EHHADH and ECI1 and ECI2
   Evidence: PMID 12054595

165. MAR01299, EC 4.2.1.17
   16e-18-oxo-18-CoA-dinor-LTE4 + H2O → 16(S)-hydroxy-18-oxo-18-CoA-LTE4  (peroxisome)
   Genes: HADHA and EHHADH and ECI1 and ECI2
   Evidence: PMID 12054595
   MetaNetX MNXR103983

166. MAR01300, EC 1.1.1.35, 1.1.1.211
   16(S)-hydroxy-18-oxo-18-CoA-LTE4 + NAD+ → 16,18-oxo-18-CoA-dinor-LTE4 + H+ + NADH  (peroxisome)
   Genes: ACAA1 and EHHADH and HSD17B4
   Evidence: PMID 12054595, 12054595
   MetaNetX MNXR103975

167. MAR01301, EC 2.3.1.16
   16e-18-oxo-18-CoA-dinor-LTE4 + CoA + H2O → acetyl-CoA + 5 H+ + omega-COOH-tetranor-LTE3-CoA  (peroxisome)
   Genes: ACAA1 and MYO5B

168. MAR01303, EC 1.3.3.6
   3 H+ + O2 + omega-COOH-tetranor-LTE3-CoA → (13E)-tetranor-16-oxo-16-CoA-LTE4 + H2O2  (peroxisome)
   Genes: ACOX3 or ACOX1

169. MAR01304, EC 3.1.2.2
   (13E)-tetranor-16-oxo-16-CoA-LTE4 + H2O → (13E)-tetranor-16-carboxy-LTE4 + CoA + H+  (peroxisome)
   Genes: ACOT7 or ACOT2 or BAAT or ACOT4 or ACOT1 or ACOT6
   Evidence: PMID 11673457
   MetaNetX MNXR103984